filtered-Reactions.tbl (DriesClose/Validation-PaRMMoSaHN): reductive TCA cycle II
Organism: an organism or community that the file does not name
13 reactions and 15 genes.

1. (3S)-citryl-CoA oxaloacetate-lyase (acetyl-CoA-forming), EC 4.1.3.34
   (3S)-Citryl-CoA <=> H+ + Acetyl-CoA + Oxaloacetate  (cytosol)
   Genes: OCPOBL_11345 and OCPOBL_11350

2. pyruvate ferredoxin oxidoreductase, EC 1.2.7.1, 1.2.7.2
   CO2 + H+ + Acetyl-CoA + 2 Reducedferredoxin <=> Pyruvate + CoA + 2 Oxidizedferredoxin  (cytosol)
   Genes: OCPOBL_25175

3. PDH2, EC 1.2.7.1, 1.2.7.2
   Pyruvate + 2 H+ + CoA + FMN => CO2 + Acetyl-CoA + FMNH2  (cytosol)
   Genes: OCPOBL_25175

4. 2-oxobutanoate:ferredoxin 2-oxidoreductase (CoA-propionylating), EC 1.2.7.1, 1.2.7.2
   CoA + 2-Oxobutyrate + 2 Oxidizedferredoxin => CO2 + H+ + Propionyl-CoA + 2 Reducedferredoxin  (cytosol)
   Genes: (OCPOBL_00450 or OCPOBL_19105 or OCPOBL_28265) and (OCPOBL_00455 or OCPOBL_19100 or OCPOBL_28270) and (OCPOBL_03960 or OCPOBL_26950) and OCPOBL_25175

5. (S)-malate hydro-lyase (fumarate-forming), EC 4.2.1.2
   L-Malate <=> H2O + Fumarate  (cytosol)
   Genes: OCPOBL_10285

6. citrate hydroxymutase, EC 4.2.1.3, 4.2.1.4
   Citrate <=> Isocitrate  (cytosol)
   Genes: OCPOBL_16570

7. isocitrate hydro-lyase (cis-aconitate-forming), EC 4.2.1.3, 4.2.1.4
   Isocitrate <=> H2O + cis-Aconitate  (cytosol)
   Genes: OCPOBL_16570

8. citrate hydro-lyase (cis-aconitate-forming), EC 4.2.1.3, 4.2.1.4
   Citrate <=> H2O + cis-Aconitate  (cytosol)
   Genes: OCPOBL_16570

9. isocitrate hydro-lyase (cis-aconitate-forming), EC 4.2.1.3, 4.2.1.4
   D-threo-Isocitric acid <=> H2O + cis-Aconitate  (cytosol)
   Genes: OCPOBL_16570

10. isocitrate hydro-lyase (cis-aconitate-forming), EC 4.2.1.3, 4.2.1.4
   D-erythro-Isocitric acid <=> H2O + cis-Aconitate  (cytosol)
   Genes: OCPOBL_16570

11. rxn11735, EC 6.4.1.7
   ATP + 2-Oxoglutarate + H2CO3 => H+ + ADP + Phosphate + Oxalosuccinate  (cytosol)
   Genes: OCPOBL_02505 or OCPOBL_03345

12. citrate hydroxymutase, EC 4.2.1.3, 4.2.1.4
   Citrate <=> D-threo-Isocitric acid  (cytosol)
   Genes: OCPOBL_16570

13. citrate hydroxymutase, EC 4.2.1.3, 4.2.1.4
   Citrate <=> D-erythro-Isocitric acid  (cytosol)
   Genes: OCPOBL_16570